Path2Models BMID000000141441: Galactose metabolism
Organism: Lactobacillus plantarum (strain ST-III)
27 reactions and 26 genes.
The model assigns no subsystems; reactions are grouped by the KEGG pathway of their KEGG reaction, so a group may be only a fragment of its pathway. Arrows are two-way because the pipeline did not curate directions.

- alpha-D-glucose 6-phosphate(2-) <=> alpha-D-glucose 1-phosphate(2-) in the intracellular. alpha-D-Glucose 1-phosphate 1,6-phosphomutase (EC 5.4.2.10, 5.4.2.2, 5.4.2.5, 5.4.2.6, 5.4.2.8), encoded by LPST_C0594. KEGG R00959.
- H(+) + diphosphate(3-) + UDP-D-glucose(2-) <=> H(+) + UTP (3-) + alpha-D-glucose 1-phosphate(2-) in the intracellular. UTP:alpha-D-glucose-1-phosphate uridylyltransferase (EC 2.7.7.9), encoded by LPST_C0581. KEGG R00289.
- alpha-D-galactose 1-phosphate(2-) + UDP-D-glucose(2-) <=> alpha-D-glucose 1-phosphate(2-) + UDP-alpha-D-galactose in the intracellular. UDP-glucose:alpha-D-galactose-1-phosphate uridylyltransferase (EC 2.7.7.12), encoded by LPST_C2850. KEGG R00955.
- UDP-D-glucose(2-) <=> UDP-alpha-D-galactose in the intracellular. UDP-glucose 4-epimerase (EC 5.1.3.2), encoded by LPST_C0540 or LPST_C0962 or LPST_C1737 or LPST_C2851. KEGG R00291.
- H(+) + diphosphate(3-) + UDP-alpha-D-galactose <=> H(+) + UTP (3-) + alpha-D-galactose 1-phosphate(2-) in the intracellular. UTP:alpha-D-galactose-1-phosphate uridylyltransferase (EC 2.7.7.10), encoded by LPST_C2850. KEGG R00502.
- H(+) + alpha-D-galactose 1-phosphate(2-) + ADP <=> ATP + D-galactopyranose in the intracellular. ATP:D-galactose 1-phosphotransferase (EC 2.7.1.6), encoded by LPST_C2852. KEGG R01092.
- raffinose + D-galactopyranose <=> stachyose + H2O in the intracellular. R03634 (EC 3.2.1.22), encoded by LPST_C2855. KEGG R03634, R06152.
- stachyose + H2O <=> beta-D-fructofuranose + manninotriose in the intracellular. Stachyose fructohydrolase (EC 3.2.1.26), encoded by LPST_C0153. KEGG R03635, R06101.
- melibiose + D-galactopyranose <=> manninotriose + H2O in the intracellular. R05549 (EC 3.2.1.22), encoded by LPST_C2855. KEGG R05549, R06096.
- sucrose + H2O <=> beta-D-fructofuranose + D-glucopyranose in the intracellular. sucrose glucohydrolase (EC 3.2.1.10, 3.2.1.20, 3.2.1.26, 3.2.1.48), encoded by LPST_C0141 or LPST_C2651 or LPST_C2884 or LPST_C0155 or LPST_C0157 or LPST_C1936. KEGG R00801, R06087.
- H2O + raffinose <=> melibiose + beta-D-fructofuranose in the intracellular. Raffinose fructohydrolase (EC 3.2.1.26), encoded by LPST_C0153. KEGG R02410, R06100.
- melibiose + H2O <=> D-glucopyranose + D-galactopyranose in the intracellular. melibiose galactohydrolase (EC 3.2.1.20, 3.2.1.22), encoded by LPST_C2855. KEGG R01101, R06091.
- H2O + raffinose <=> sucrose + D-galactopyranose in the intracellular. Raffinose galactohydrolase (EC 3.2.1.22), encoded by LPST_C2855. KEGG R01103, R06070.
- H2O + 3-beta-D-galactosyl-sn-glycerol <=> alditol + D-galactopyranose in the intracellular. Galactosylglycerol galactohydrolase (EC 3.2.1.22), encoded by LPST_C2855. KEGG R01104.
- H2O + Epimelibiose <=> D-mannopyranose + D-galactopyranose in the intracellular. Epimelibiose galactohydrolase (EC 3.2.1.22), encoded by LPST_C2855. KEGG R01329, R06142.
- H2O + 1-O-β-D-glucopyranosyl-D-mannitol <=> D-glucitol + D-galactopyranose in the intracellular. Melibiitol galactohydrolase (EC 3.2.1.22), encoded by LPST_C2855. KEGG R02926.
- H2O + alpha-D-galactosyl-(1->3)-1D-myo-inositol <=> myo-inositol + D-galactopyranose in the intracellular. 3-O-alpha-D-Galactosyl-1D-myo-inositol galactohydrolase (EC 3.2.1.22), encoded by LPST_C2855. KEGG R01194, R06093.
- H2O + galactan <=> galactan + D-galactopyranose in the intracellular. Galactan galactohydrolase (EC 3.2.1.23), encoded by LPST_C2840. KEGG R01105, R06202.
- 2 H(+) + D-tagatose 1,6-bisphosphate + UDP <=> UTP (3-) + D-tagatofuranose 6-phosphate(2-) in the intracellular. UTP:D-Tagatose 6-phosphate 1-phosphotransferase (EC 2.7.1.11), encoded by LPST_C1524. KEGG R03238.
- H(+) + D-tagatose 1,6-bisphosphate + ADP <=> ATP + D-tagatofuranose 6-phosphate(2-) in the intracellular. ATP:D-tagatose-6-phosphate 1-phosphotransferase (EC 2.7.1.11, 2.7.1.144, 2.7.1.145, 2.7.1.56), encoded by LPST_C1524. KEGG R03236.
- 2 H(+) + D-tagatose 1,6-bisphosphate + CDP <=> CTP(3-) + D-tagatofuranose 6-phosphate(2-) in the intracellular. CTP:D-Tagatose 6-phosphate 1-phosphotransferase (EC 2.7.1.11), encoded by LPST_C1524. KEGG R03237.
- 2 H(+) + D-tagatose 1,6-bisphosphate + IDP <=> ITP(3-) + D-tagatofuranose 6-phosphate(2-) in the intracellular. ITP:D-Tagatose 6-phosphate 1-phosphotransferase (EC 2.7.1.11), encoded by LPST_C1524. KEGG R03239.
- H(+) + alpha-D-glucose 6-phosphate(2-) + ADP <=> ATP + alpha-D-glucose in the intracellular. ATP:alpha-D-glucose 6-phosphotransferase (EC 2.7.1.1, 2.7.1.2), encoded by LPST_C1243. KEGG R01786.
- H2O + alpha-D-glucose 6-phosphate(2-) <=> phosphate + alpha-D-glucose in the intracellular. alpha-D-Glucose 6-phosphate phosphohydrolase (EC 3.1.3.9), encoded by LPST_C1243. KEGG R01788.
- 2 H(+) + galactitol 1-phosphate + Protein histidine <=> galactitol + Protein N(pi)-phospho-L-histidine in the intracellular. Protein-N(pai)-phosphohistidine:sugar N(pai)-phosphotransferase (EC 2.7.1.69), encoded by LPST_C2896 or LPST_C2897 or LPST_C2898. KEGG R05570.
- 2 H(+) + Protein histidine + N-acetyl-D-galactosamine 6-phosphate <=> N-acetyl-D-galactosamine + Protein N(pi)-phospho-L-histidine in the intracellular. Protein-N(pai)-phosphohistidine:N-Acetyl-D-galactosamine N(pai)-phosphotransferase (EC 2.7.1.69), encoded by LPST_C2174. KEGG R08366.
- 2 H(+) + D-galactosamine 6-phosphate + Protein histidine <=> Protein N(pi)-phospho-L-histidine + D-Chondrosamine in the intracellular. Protein-N(pai)-phosphohistidine:D-Galactosamine N(pai)-phosphotransferase (EC 2.7.1.69), encoded by LPST_C2174 or LPST_C2175 or LPST_C2176 or LPST_C2177. KEGG R08367.